De Novo Triacylglycerol Biosynthesis TG(10:0/18:0/a-25:0) (SMP0104967, PW106008)

Organism: Rattus norvegicus
Category: Metabolite Pathway / Metabolic

Summary:
A triglyceride (TG, triacylglycerol, TAG, or triacylglyceride) is an ester derived from glycerol and three fatty acids. Triglycerides are the main constituents of body fat in humans and other animals, as well as vegetable fat. They are also present in the blood to enable the bidirectional transference of adipose fat and blood glucose from the liver, and are a major component of human skin oils (Wikipedia). De novo biosynthesis of triglycerides is also known as the phosphatidic acid pathway, and it is mainly associated with the liver and adipose tissue. All membrane-localized enzymes are coloured dark green in the image. First, dihydroxyacetone phosphate (or glycerone phosphate) from glycolysis is used by the cytosolic enzyme glycerol-3-phosphate dehydrogenase [NAD(+)] to synthesize sn-glycerol 3-phosphate. Second, the mitochondrial outer membrane enzyme glycerol-3-phosphate acyltransferase esterifies an acyl-group to the sn-1 position of sn-glycerol 3-phosphate to form 1-acyl-sn-glycerol 3-phosphate (lysophosphatidic acid or LPA). The next three steps are localized to the endoplasmic reticulum membrane. The enzyme 1-acyl-sn-glycerol-3-phosphate acyltransferase converts LPA into phosphatidic acid (1,2-diacyl-sn-glycerol 3-phosphate) by esterifying an acyl-group to the sn-2 position of the glycerol backbone. Next, magnesium-dependent phosphatidate phosphatase catalyzes the conversion of phosphatidic acid into diacylglycerol. Last, the enzyme diacylglycerol O-acyltransferase synthesizes triacylglycerol from diacylglycerol and a fatty acyl-CoA.

Reactions:
1. NADH + Dihydroxyacetone phosphate + Hydrogen Ion => NAD + Glycerol 3-phosphate; catalysed by Glycerol-3-phosphate dehydrogenase [NAD(+)], cytoplasmic (Gpd1l)
2. Decanoyl-CoA + Glycerol 3-phosphate => Coenzyme A + LPA(10:0/0:0); catalysed by Glycerol-3-phosphate acyltransferase 2, mitochondrial (Gpat2)
3. Transport: LPA(10:0/0:0) [Mitochondrial Outer Membrane] => LPA(10:0/0:0) [Endoplasmic Reticulum Membrane]
4. Stearoyl-CoA + LPA(10:0/0:0) => Coenzyme A + PA(10:0/18:0); catalysed by 1-acylglycerol-3-phosphate O-acyltransferase 1
5. Water + PA(10:0/18:0) => DG(10:0/18:0/0:0) + Phosphate; catalysed by Lipin 2
6. Anteisopentacosanoyl-CoA + DG(10:0/18:0/0:0) => Coenzyme A + TG(10:0/18:0/a-25:0); catalysed by Diacylglycerol O-acyltransferase (Dgat1)

Linked pathways:
Glycolysis via Dihydroxyacetone phosphate

Proteins:
Glycerol-3-phosphate dehydrogenase [NAD(+)] (Gpd1l, D3ZAP9); Glycerol-3-phosphate acyltransferase 2, mitochondrial (Gpat2, D3ZI76); 1-acylglycerol-3-phosphate O-acyltransferase 1; Lipin 2; Diacylglycerol O-acyltransferase 1 (Dgat1, Q9ERM3)

Metabolites:
Anteisopentacosanoyl-CoA; Coenzyme A; DG(10:0/18:0/0:0); Decanoyl-CoA; Dihydroxyacetone phosphate; Glycerol 3-phosphate; Hydrogen Ion; LPA(10:0/0:0); NAD; NADH; PA(10:0/18:0); Phosphate; Stearoyl-CoA; TG(10:0/18:0/a-25:0); Water

References:
PMID 15057822, PMID 22673903